Glycine_max_SEED_model (dengxiao01/model_contorl): monolignol glucosides biosynthesis
Organism: Glycine max
3 reactions.
The model file names no subsystems; reactions are grouped by the subsystem or pathway that their identifiers have in BiGG, VMH, KEGG or MetaCyc, so a group may be only a fragment of its pathway.

- UDP-glucose + Ferulaldehyde ⇌ UDP + 2-methoxy-4-[(1E)-3-oxoprop-1-en-1-yl]phenyl beta-D-glucopyranoside in the cytosol_0. RXN-91 (EC 2.4.1.-), encoded by unknown gene.
- UDP-glucose + Sinapaldehyde ⇌ UDP + (E)-sinapaldehyde glucopyranoside in the cytosol_0. RXN-92 (EC 2.4.1.-), encoded by unknown gene.
- UDP-glucose + Dihydroconiferyl alcohol ⇌ UDP + dihydroconiferyl alcohol glucoside in the cytosol_0. RXN-95 (EC 2.4.1.-), encoded by unknown gene.